VYCS01-draft (chinnyy/Gapseq_sponge_MAGs): C4 photosynthetic carbon assimilation cycle, NAD-ME type
Organism: an organism or community that the file does not name
10 reactions and 5 genes.

1. L-Alanine:2-oxoglutarate aminotransferase, EC 2.6.1.2
   2-Oxoglutarate + L-Alanine <=> Pyruvate + L-Glutamate  (cytosol)
   Genes: contig_1_304848_303691

2. ATP:pyruvate,phosphate phosphotransferase, EC 2.7.9.1
   Pyruvate + ATP + Phosphate => 2 H+ + AMP + PPi + Phosphoenolpyruvate  (cytosol)
   Genes: contig_1_985771_988359

3. L-Aspartate:2-oxoglutarate aminotransferase, EC 2.6.1.1
   2-Oxoglutarate + L-Aspartate <=> L-Glutamate + Oxaloacetate  (cytosol)
   Genes: contig_1_527768_526629 or contig_1_304857_303691

4. L-Phenylalanine:2-oxoglutarate aminotransferase, EC 2.6.1.1
   2-Oxoglutarate + L-Phenylalanine <=> L-Glutamate + Phenylpyruvate  (cytosol)
   Genes: contig_1_527768_526629 or contig_1_304857_303691

5. L-Tyrosine:2-oxoglutarate aminotransferase, EC 2.6.1.1
   2-Oxoglutarate + L-Tyrosine <=> L-Glutamate + p-hydroxyphenylpyruvate  (cytosol)
   Genes: contig_1_527768_526629 or contig_1_304857_303691

6. L-Cysteine:2-oxoglutarate aminotransferase, EC 2.6.1.1
   2-Oxoglutarate + L-Cysteine <=> L-Glutamate + Mercaptopyruvate  (cytosol)
   Genes: contig_1_527768_526629 or contig_1_304857_303691

7. L-Cysteate:2-oxoglutarate aminotransferase, EC 2.6.1.1
   2-Oxoglutarate + L-Cysteate <=> L-Glutamate + 3-Sulfopyruvate  (cytosol)
   Genes: contig_1_527768_526629 or contig_1_304857_303691

8. 3-Sulfino-L-alanine:2-oxoglutarate aminotransferase, EC 2.6.1.1
   2-Oxoglutarate + 3-Sulfinoalanine <=> L-Glutamate + 3-Sulfinopyruvate  (cytosol)
   Genes: contig_1_527768_526629 or contig_1_304857_303691

9. L-erythro-4-Hydroxyglutamate:2-oxoglutarate aminotransferase, EC 2.6.1.1
   2-Oxoglutarate + (2S,4R)-2-amino-4-hydroxypentanedioate <=> L-Glutamate + (2R)-2-hydroxy-4-oxopentanedioate  (cytosol)
   Genes: contig_1_527768_526629 or contig_1_304857_303691

10. (S)-malate:NAD+ oxidoreductase, EC 1.1.1.37
   NAD + L-Malate <=> H+ + NADH + Oxaloacetate  (cytosol)
   Genes: contig_1_796641_795751

Genes: contig_1_985771_988359, contig_1_304848_303691, contig_1_796641_795751, contig_1_527768_526629, contig_1_304857_303691